One subsystem of ModelinRefCondition_thmpp (SystemsBioinformatics/cbmpy), a genome-scale metabolic model of an organism or community that the file does not name: 7 reactions.
The model file names no subsystems; reactions are grouped by the subsystem or pathway that their identifiers have in BiGG, VMH, KEGG or MetaCyc, so a group may be only a fragment of its pathway.

1. 1,4-dihydroxy-2-naphthoate phytyltransferase
   2 Oxidized ferredoxin + Phytyl diphosphate + 1,4-Dihydroxy-2-naphthoate => H+ + CO2 + Diphosphate + 2 Reduced ferredoxin + Demethylphylloquinone  (cytosol)

2. homogenitisate phytyltransferase, EC 2.5.1.115
   H+ + Homogentisate + Phytyl diphosphate => CO2 + Diphosphate + 2-Methyl-6-phytylquinol  (cytosol)

3. tocopherol cyclase (d), EC 5.5.1.24
   2-Methyl-6-phytylquinol => delta-Tocopherol  (cytosol)

4. tocopherol O-methyltransferase(2), EC 2.1.1.95
   S-Adenosyl-L-methionine + delta-Tocopherol <=> H+ + S-Adenosyl-L-homocysteine + beta-Tocopherol  (cytosol)

5. 2-methyl-6-phytylbenzoquinone methyltransferase, EC 2.1.1.295
   S-Adenosyl-L-methionine + 2-Methyl-6-phytylquinol <=> H+ + S-Adenosyl-L-homocysteine + 2,3-Dimethyl-5-phytylquinol  (cytosol)

6. tocopherol cyclase (g), EC 5.5.1.24
   2,3-Dimethyl-5-phytylquinol <=> gamma-Tocopherol  (cytosol)

7. tocopherol O-methyltransferase, EC 2.1.1.95
   S-Adenosyl-L-methionine + gamma-Tocopherol <=> H+ + S-Adenosyl-L-homocysteine + alpha-Tocopherol  (cytosol)

Subsystem: Ubiquinone and other pterpenoids biosynthesis